One subsystem of GCF_964084875.1_Leuconostoc_carnosum_A1b-VegA_protein_gapfilled_noO2_appliedMedium (Shinzen31/models_gapfilled), a genome-scale metabolic model of an organism or community that the file does not name: 34 reactions and 13 genes.
The model file names no subsystems; reactions are grouped by the subsystem or pathway that their identifiers have in BiGG, VMH, KEGG or MetaCyc, so a group may be only a fragment of its pathway.

1. (3R)-3-Hydroxydodecanoyl-[acyl-carrier-protein]:NADP+ oxidoreductase, EC 1.1.1.100, 2.3.1.85, 2.3.1.86
   D-3-Hydroxydodecanoyl-[acp] + NADP ⇌ 3-oxododecanoyl-acp + NADPH  (cytosol)
   Genes: WP_150280783.1

2. (3R)-3-Hydroxypalmitoyl-[acyl-carrier-protein] hydro-lyase, EC 2.3.1.85, 2.3.1.86, 4.2.1.59
   HMA ⇌ H2O + (2E)-Tetradecenoyl-[acp]  (cytosol)
   Genes: WP_014974809.1 or WP_014974818.1

3. Tetradecanoyl-[acyl-carrier protein]:malonyl-CoA C-acyltransferase(decarboxylating, oxoacyl- and enoyl-reducing), EC 1.3.1.9, 2.3.1.86
   (2E)-Tetradecenoyl-[acp] + NADH + 2 H+ → Myristoyl-ACP + NAD  (cytosol)
   Genes: WP_014974814.1

4. Tetradecanoyl-[acyl-carrier protein]:malonyl-[acyl-carrier-protein] C-acyltransferase (decarboxylating), EC 2.3.1.179, 2.3.1.180, 2.3.1.41
   Myristoyl-ACP + Malonyl-acyl-carrierprotein- → 3-oxohexadecanoyl-acp + CO2 + ACP  (cytosol)
   Genes: WP_150280782.1

5. (3R)-3-Hydroxypalmitoyl-[acyl-carrier-protein]:NADP+ oxidoreductase, EC 1.1.1.100, 2.3.1.85, 2.3.1.86
   R-3-hydroxypalmitoyl-acyl-carrierprotein- + NADP ⇌ NADPH + 3-oxohexadecanoyl-acp  (cytosol)
   Genes: WP_150280783.1

6. Malonyl-CoA:[acyl-carrier-protein] S-malonyltransferase, EC 2.3.1.39, 2.3.1.85, 2.3.1.86
   H+ + Malonyl-CoA + ACP ⇌ CoA + Malonyl-acyl-carrierprotein-  (cytosol)
   Genes: WP_150280784.1 or WP_014974815.1 or WP_014974677.1

7. Octanoyl-[acyl-carrier protein]:malonyl-[acyl-carrier-protein] C-acyltransferase (decarboxylating), EC 2.3.1.179, 2.3.1.180, 2.3.1.41
   Malonyl-acyl-carrierprotein- + Octanoyl-ACP → 3-oxodecanoyl-acp + CO2 + ACP  (cytosol)
   Genes: WP_150280782.1

8. (3R)-3-Hydroxydecanoyl-[acyl-carrier-protein]:NADP+ oxidoreductase, EC 1.1.1.100, 2.3.1.85, 2.3.1.86
   (R)-3-Hydroxydecanoyl-[acyl-carrier protein] + NADP ⇌ NADPH + H+ + 3-oxodecanoyl-acp  (cytosol)
   Genes: WP_150280783.1

9. acetyl-CoA:[acyl-carrier-protein] S-acetyltransferase, EC 2.3.1.179, 2.3.1.180, 2.3.1.38
   Acetyl-CoA + ACP ⇌ CoA + Acetyl-ACP  (cytosol)
   Genes: WP_014974815.1 or WP_014974677.1

10. Acyl-[acyl-carrier-protein]:malonyl-[acyl-carrier-protein] C-acyltransferase (decarboxylating), EC 2.3.1.179, 2.3.1.180, 2.3.1.41
   Malonyl-acyl-carrierprotein- + Acetyl-ACP → CO2 + Acetoacetyl-ACP + ACP  (cytosol)
   Genes: WP_150280782.1

11. (3R)-3-Hydroxybutanoyl-[acyl-carrier protein]:NADP+ oxidoreductase, EC 1.1.1.100, 2.3.1.85, 2.3.1.86
   NADP + (R)-3-Hydroxybutanoyl-[acyl-carrier protein] ⇌ NADPH + Acetoacetyl-ACP  (cytosol)
   Genes: WP_150280783.1

12. dodecanoyl-[acyl-carrier-protein]:malonyl-[acyl-carrier-protein] C-acyltransferase (decarboxylating), EC 2.3.1.179, 2.3.1.180, 2.3.1.41
   Dodecanoyl-ACP + Malonyl-acyl-carrierprotein- → 3-oxotetradecanoyl-acp + CO2 + ACP  (cytosol)
   Genes: WP_150280782.1

13. (3R)-3-Hydroxytetradecanoyl-[acyl-carrier-protein]:NADP+ oxidoreductase, EC 1.1.1.100, 2.3.1.85, 2.3.1.86
   NADP + HMA ⇌ NADPH + 3-oxotetradecanoyl-acp  (cytosol)
   Genes: WP_150280783.1

14. hexanoyl-[acyl-carrier protein]:malonyl-[acyl-carrier-protein] C-acyltransferase (decarboxylating), EC 2.3.1.179, 2.3.1.180, 2.3.1.41
   Hexanoyl-ACP + H+ + Malonyl-acyl-carrierprotein- → 3-oxooctanoyl-acp + CO2 + ACP  (cytosol)
   Genes: WP_150280782.1

15. (3R)-3-Hydroxyoctanoyl-[acyl-carrier-protein]:NADP+ oxidoreductase, EC 1.1.1.100, 2.3.1.85, 2.3.1.86
   NADP + (R)-3-Hydroxyoctanoyl-[acyl-carrier protein] ⇌ NADPH + H+ + 3-oxooctanoyl-acp  (cytosol)
   Genes: WP_150280783.1

16. Decanoyl-[acyl-carrier protein]:malonyl-[acyl-carrier-protein] C-acyltransferase (decarboxylating), EC 2.3.1.179, 2.3.1.180, 2.3.1.41
   Decanoyl-ACP + Malonyl-acyl-carrierprotein- → CO2 + 3-oxododecanoyl-acp + ACP  (cytosol)
   Genes: WP_150280782.1

17. butyryl-[acyl-carrier protein]:malonyl-[acyl-carrier-protein] C-acyltransferase (decarboxylating), EC 2.3.1.179, 2.3.1.180, 2.3.1.41
   Butyryl-ACP + Malonyl-acyl-carrierprotein- → CO2 + 3-Oxohexanoyl-[acp] + ACP  (cytosol)
   Genes: WP_150280782.1

18. (3R)-3-Hydroxyhexanoyl-[acyl-carrier-protein]:NADP+ oxidoreductase, EC 1.1.1.100, 2.3.1.85, 2.3.1.86
   D-3-Hydroxyhexanoyl-[acp] + NADP ⇌ 3-Oxohexanoyl-[acp] + NADPH  (cytosol)
   Genes: WP_150280783.1

19. FabH, EC 2.3.1.180
   Acetyl-CoA + Malonyl-acyl-carrierprotein- → CoA + CO2 + Acetoacetyl-ACP  (cytosol)
   Genes: WP_135197757.1 or WP_150280826.1

20. (3R)-3-Hydroxybutanoyl-[acyl-carrier-protein] hydro-lyase, EC 4.2.1.58
   (R)-3-Hydroxybutanoyl-[acyl-carrier protein] ⇌ But-2-enoyl-[acyl-carrier protein] + H2O  (cytosol)
   Genes: WP_014974809.1 or WP_014974818.1

21. Butyryl-[acyl-carrier protein]:malonyl-CoA C-acyltransferase(decarboxylating, oxoacyl- and enoyl-reducing), EC 1.3.1.9, 2.3.1.86
   NADH + 2 H+ + But-2-enoyl-[acyl-carrier protein] → NAD + Butyryl-ACP  (cytosol)
   Genes: WP_014974814.1

22. (3R)-3-Hydroxybutanoyl-[acyl-carrier-protein] hydro-lyase, EC 2.3.1.85, 2.3.1.86, 4.2.1.58
   (R)-3-Hydroxyoctanoyl-[acyl-carrier protein] ⇌ H2O + (2E)-Octenoyl-[acp]  (cytosol)
   Genes: WP_014974809.1 or WP_014974818.1

23. Octanoyl-[acyl-carrier protein]:malonyl-CoA C-acyltransferase(decarboxylating, oxoacyl- and enoyl-reducing), EC 1.3.1.9, 2.3.1.86
   (2E)-Octenoyl-[acp] + NADH + H+ → Octanoyl-ACP + NAD  (cytosol)
   Genes: WP_014974814.1

24. fatty-acyl-ACP hydrolase, EC 3.1.2.-, 3.1.2.14
   H2O + Octanoyl-ACP → octanoate + H+ + ACP  (cytosol)
   Genes: WP_014973769.1

25. Decanoyl-[acyl-carrier protein]:malonyl-CoA C-acyltransferase(decarboxylating, oxoacyl- and enoyl-reducing), EC 1.3.1.9, 2.3.1.86
   (2E)-Decenoyl-[acp] + NADH + 2 H+ → NAD + Decanoyl-ACP  (cytosol)
   Genes: WP_014974814.1

26. fatty-acyl-ACP hydrolase, EC 3.1.2.-, 3.1.2.14
   H2O + Decanoyl-ACP → H+ + Decanoate + ACP  (cytosol)
   Genes: WP_014973769.1

27. (3R)-3-Hydroxybutanoyl-[acyl-carrier-protein] hydro-lyase, EC 2.3.1.85, 2.3.1.86, 4.2.1.58
   D-3-Hydroxyhexanoyl-[acp] ⇌ (2E)-Hexenoyl-[acp] + H2O  (cytosol)
   Genes: WP_014974809.1 or WP_014974818.1

28. Hexanoyl-[acyl-carrier protein]:malonyl-CoA C-acyltransferase(decarboxylating, oxoacyl- and enoyl-reducing), EC 1.3.1.9, 2.3.1.86
   NADH + H+ + (2E)-Hexenoyl-[acp] → NAD + Hexanoyl-ACP  (cytosol)
   Genes: WP_014974814.1

29. Hexadecanoyl-[acyl-carrier protein]:malonyl-CoA C-acyltransferase(decarboxylating, oxoacyl- and enoyl-reducing), EC 1.3.1.9, 2.3.1.86
   (2E)-Hexadecenoyl-[acp] + NADH + H+ → NAD + hexadecanoyl-acp  (cytosol)
   Genes: WP_014974814.1

30. Oleoyl-[acyl-carrier-protein] hydrolase, EC 2.3.1.85, 3.1.2.14
   H2O + hexadecanoyl-acp → Palmitate + ACP  (cytosol)
   Genes: WP_014973769.1

31. (3R)-3-Hydroxybutanoyl-[acyl-carrier-protein] hydro-lyase, EC 2.3.1.85, 2.3.1.86, 4.2.1.58
   D-3-Hydroxydodecanoyl-[acp] ⇌ H2O + (2E)-Dodecenoyl-[acp]  (cytosol)
   Genes: WP_014974809.1 or WP_014974818.1

32. Dodecanoyl-[acyl-carrier protein]:malonyl-CoA C-acyltransferase(decarboxylating, oxoacyl- and enoyl-reducing), EC 1.3.1.9, 2.3.1.86
   (2E)-Dodecenoyl-[acp] + NADH + 2 H+ → NAD + Dodecanoyl-ACP  (cytosol)
   Genes: WP_014974814.1

33. Dodecanoyl-[acyl-carrier-protein] hydrolase, EC 3.1.2.14, 3.1.2.21
   Dodecanoyl-ACP + H2O → ddca + H+ + ACP  (cytosol)
   Genes: WP_014973769.1

34. Acetyl-CoA:carbon-dioxide ligase (ADP-forming), EC 6.4.1.2
   ATP + Acetyl-CoA + H2CO3 → ADP + Phosphate + H+ + Malonyl-CoA  (cytosol)
   Genes: WP_014974806.1 or WP_150280780.1

Genes: WP_014974814.1, WP_014973769.1, WP_150280783.1, WP_014974809.1, WP_014974818.1, WP_150280782.1, WP_150280784.1, WP_014974815.1, WP_014974677.1, WP_014974806.1, WP_150280780.1, WP_135197757.1, WP_150280826.1

Subsystem: Fatty acid biosynthesis